Model Exported from COBRA Toolbox (emilpaulitz/PCM): MetaCyc:NAD salvage pathway V (PNC V cycle)
Organism: an organism or community that the file does not name
4 reactions.

reaction | equation | compartment | EC | gene rule | PMID
R00257: deamido-NAD+:L-glutamine amido-ligase (AMP-forming) | H2O, water + Adenosine 5-triphosphate + Glutamine + Deamino-NAD+ -> Adenosine 5-monophosphate + Diphosphate, Pyrophosphate + Glutamate + H+, proton + NAD+ | chloroplast | - | - | -
R01268: nicotinamide amidohydrolase | H2O, water + H+, proton + Nicotinamide -> Nicotinate + Ammonia | chloroplast | - | - | -
R01724: 5-phospho-alpha-D-ribose 1-diphosphate:nicotinate ligase (ADP, diphosphate-forming) | H2O, water + Adenosine 5-triphosphate + Nicotinate + 5-Phosphoribosyl 1-pyrophosphate -> Adenosine 5-diphosphate + Orthophosphate + Diphosphate, Pyrophosphate + H+, proton + Nicotinic acid ribonucleotide | chloroplast | - | - | -
R03005: ATP:nicotinamide-nucleotide adenylyltransferase | Adenosine 5-triphosphate + H+, proton + Nicotinic acid ribonucleotide -> Diphosphate, Pyrophosphate + Deamino-NAD+ | chloroplast | - | - | -